Pathway: Metabolic pathways - Achromobacter xylosoxidans NCTC10807 (part 1 of 10)
KEGG pathway axx01100
Organism: Achromobacter xylosoxidans NCTC10807 (Prokaryotes > Bacteria > Betaproteobacteria > Achromobacter)
Projected from a reference pathway through KEGG orthologs, so not all of it need apply to this organism.
Class: Pathway map

Fatty acid biosynthesis, elongation (module M00083, complete in this genome):
(1) Acetyl-[acyl-carrier protein] + Malonyl-[acyl-carrier protein] <=> Acetoacetyl-[acp]. Acetyl-[acyl-carrier protein] + Malonyl-[acyl-carrier protein] <=> Acetoacetyl-[acp] + CO2 + Acyl-carrier protein (R04355, EC 2.3.1.179, 2.3.1.41). Catalysed by 3-oxoacyl-[acyl-carrier-protein] synthase I: kasA (ERS451415_02140); 3-oxoacyl-[acyl-carrier-protein] synthase II: fabF_1 (ERS451415_01454), fabF_2 (ERS451415_02137).
(2) Acetoacetyl-[acp] <=> (3R)-3-Hydroxybutanoyl-[acyl-carrier protein]. (3R)-3-Hydroxybutanoyl-[acyl-carrier protein] + NADP+ <=> Acetoacetyl-[acp] + NADPH + H+ (R04533, EC 1.1.1.100). Catalysed by 3-oxoacyl-[acyl-carrier protein] reductase: fabG_3 (ERS451415_00820), fabG_4 (ERS451415_00856), fabG_8 (ERS451415_01452), fabG_11 (ERS451415_02138), fabG_12 (ERS451415_02276), fabG_14 (ERS451415_02336), fabG_18 (ERS451415_03335), fabG_21 (ERS451415_03960), fabG_23 (ERS451415_04296), fabG_28 (ERS451415_05144), fabG_32 (ERS451415_05640), butA (ERS451415_05659).
(3) (3R)-3-Hydroxybutanoyl-[acyl-carrier protein] <=> But-2-enoyl-[acyl-carrier protein]. (3R)-3-Hydroxybutanoyl-[acyl-carrier protein] <=> But-2-enoyl-[acyl-carrier protein] + H2O (R04428, EC 4.2.1.59). Catalysed by 3-hydroxyacyl-[acyl-carrier-protein] dehydratase: fabZ (ERS451415_02491).
(4) But-2-enoyl-[acyl-carrier protein] <=> Butyryl-[acp]. Butyryl-[acp] + NAD+ <=> But-2-enoyl-[acyl-carrier protein] + NADH + H+ (R04429, EC 1.3.1.9). Catalysed by enoyl-[acyl-carrier protein] reductase I: fabI_1 (ERS451415_00713), fabI_2 (ERS451415_04955); enoyl-[acyl-carrier protein] reductase / trans-2-enoyl-CoA reductase (NAD+): ERS451415_02647; enoyl-[acyl-carrier protein] reductase II: ERS451415_04862. Alternatively: Butyryl-[acp] + NADP+ <=> But-2-enoyl-[acyl-carrier protein] + NADPH + H+ (R04430, EC 1.3.1.10). Catalysed by enoyl-[acyl-carrier protein] reductase I: fabI_1, fabI_2.
(5) Butyryl-[acp] + Malonyl-[acyl-carrier protein] <=> 3-Oxohexanoyl-[acp]. Butyryl-[acp] + Malonyl-[acyl-carrier protein] <=> 3-Oxohexanoyl-[acp] + CO2 + Acyl-carrier protein (R04952, EC 2.3.1.179, 2.3.1.41). Catalysed by 3-oxoacyl-[acyl-carrier-protein] synthase I: kasA; 3-oxoacyl-[acyl-carrier-protein] synthase II: fabF_1, fabF_2.
(6) 3-Oxohexanoyl-[acp] <=> (3R)-3-Hydroxyhexanoyl-[acyl-carrier protein]. (3R)-3-Hydroxyhexanoyl-[acyl-carrier protein] + NADP+ <=> 3-Oxohexanoyl-[acp] + NADPH + H+ (R04953, EC 1.1.1.100). Catalysed by 3-oxoacyl-[acyl-carrier protein] reductase: fabG_3, fabG_4, fabG_8, fabG_11, fabG_12, fabG_14, fabG_18, fabG_21, fabG_23, fabG_28, fabG_32, butA.
(7) (3R)-3-Hydroxyhexanoyl-[acyl-carrier protein] <=> trans-Hex-2-enoyl-[acp]. (3R)-3-Hydroxyhexanoyl-[acyl-carrier protein] <=> trans-Hex-2-enoyl-[acp] + H2O (R04954, EC 4.2.1.59). Catalysed by 3-hydroxyacyl-[acyl-carrier-protein] dehydratase: fabZ.
(8) trans-Hex-2-enoyl-[acp] <=> Hexanoyl-[acp]. Hexanoyl-[acp] + NAD+ <=> trans-Hex-2-enoyl-[acp] + NADH + H+ (R04955, EC 1.3.1.9). Catalysed by enoyl-[acyl-carrier protein] reductase I: fabI_1, fabI_2; enoyl-[acyl-carrier protein] reductase / trans-2-enoyl-CoA reductase (NAD+): ERS451415_02647; enoyl-[acyl-carrier protein] reductase II: ERS451415_04862. Alternatively: Hexanoyl-[acp] + NADP+ <=> trans-Hex-2-enoyl-[acp] + NADPH + H+ (R04956, EC 1.3.1.10). Catalysed by enoyl-[acyl-carrier protein] reductase I: fabI_1, fabI_2.
(9) Hexanoyl-[acp] + Malonyl-[acyl-carrier protein] <=> 3-Oxooctanoyl-[acp]. Hexanoyl-[acp] + Malonyl-[acyl-carrier protein] <=> 3-Oxooctanoyl-[acp] + CO2 + Acyl-carrier protein (R04957, EC 2.3.1.179, 2.3.1.41). Catalysed by 3-oxoacyl-[acyl-carrier-protein] synthase I: kasA; 3-oxoacyl-[acyl-carrier-protein] synthase II: fabF_1, fabF_2.
(10) 3-Oxooctanoyl-[acp] <=> (3R)-3-Hydroxyoctanoyl-[acyl-carrier protein]. (3R)-3-Hydroxyoctanoyl-[acyl-carrier protein] + NADP+ <=> 3-Oxooctanoyl-[acp] + NADPH + H+ (R04536, EC 1.1.1.100). Catalysed by 3-oxoacyl-[acyl-carrier protein] reductase: fabG_3, fabG_4, fabG_8, fabG_11, fabG_12, fabG_14, fabG_18, fabG_21, fabG_23, fabG_28, fabG_32, butA.
(11) (3R)-3-Hydroxyoctanoyl-[acyl-carrier protein] <=> trans-Oct-2-enoyl-[acp]. (3R)-3-Hydroxyoctanoyl-[acyl-carrier protein] <=> trans-Oct-2-enoyl-[acp] + H2O (R04537, EC 4.2.1.59). Catalysed by 3-hydroxyacyl-[acyl-carrier-protein] dehydratase: fabZ.
(12) trans-Oct-2-enoyl-[acp] <=> Octanoyl-[acp]. Octanoyl-[acp] + NAD+ <=> trans-Oct-2-enoyl-[acp] + NADH + H+ (R04958, EC 1.3.1.9). Catalysed by enoyl-[acyl-carrier protein] reductase I: fabI_1, fabI_2; enoyl-[acyl-carrier protein] reductase / trans-2-enoyl-CoA reductase (NAD+): ERS451415_02647; enoyl-[acyl-carrier protein] reductase II: ERS451415_04862. Alternatively: Octanoyl-[acp] + NADP+ <=> trans-Oct-2-enoyl-[acp] + NADPH + H+ (R04959, EC 1.3.1.10). Catalysed by enoyl-[acyl-carrier protein] reductase I: fabI_1, fabI_2.
(13) Octanoyl-[acp] + Malonyl-[acyl-carrier protein] <=> 3-Oxodecanoyl-[acp]. Octanoyl-[acp] + Malonyl-[acyl-carrier protein] <=> 3-Oxodecanoyl-[acp] + CO2 + Acyl-carrier protein (R04960, EC 2.3.1.179, 2.3.1.41). Catalysed by 3-oxoacyl-[acyl-carrier-protein] synthase I: kasA; 3-oxoacyl-[acyl-carrier-protein] synthase II: fabF_1, fabF_2.
(14) 3-Oxodecanoyl-[acp] <=> (3R)-3-Hydroxydecanoyl-[acyl-carrier protein]. (3R)-3-Hydroxydecanoyl-[acyl-carrier protein] + NADP+ <=> 3-Oxodecanoyl-[acp] + NADPH (R04534, EC 1.1.1.100). Catalysed by 3-oxoacyl-[acyl-carrier protein] reductase: fabG_3, fabG_4, fabG_8, fabG_11, fabG_12, fabG_14, fabG_18, fabG_21, fabG_23, fabG_28, fabG_32, butA.
(15) (3R)-3-Hydroxydecanoyl-[acyl-carrier protein] <=> trans-Dec-2-enoyl-[acp]. (3R)-3-Hydroxydecanoyl-[acyl-carrier protein] <=> trans-Dec-2-enoyl-[acp] + H2O (R04535, EC 4.2.1.59). Catalysed by 3-hydroxyacyl-[acyl-carrier-protein] dehydratase: fabZ.
(16) trans-Dec-2-enoyl-[acp] <=> Decanoyl-[acp]. Decanoyl-[acp] + NAD+ <=> trans-Dec-2-enoyl-[acp] + NADH + H+ (R04961, EC 1.3.1.9). Catalysed by enoyl-[acyl-carrier protein] reductase I: fabI_1, fabI_2; enoyl-[acyl-carrier protein] reductase / trans-2-enoyl-CoA reductase (NAD+): ERS451415_02647; enoyl-[acyl-carrier protein] reductase II: ERS451415_04862. Alternatively: Decanoyl-[acp] + NADP+ <=> trans-Dec-2-enoyl-[acp] + NADPH + H+ (R04962, EC 1.3.1.10). Catalysed by enoyl-[acyl-carrier protein] reductase I: fabI_1, fabI_2.
(17) Decanoyl-[acp] + Malonyl-[acyl-carrier protein] <=> 3-Oxododecanoyl-[acp]. Decanoyl-[acp] + Malonyl-[acyl-carrier protein] <=> 3-Oxododecanoyl-[acp] + CO2 + Acyl-carrier protein (R04963, EC 2.3.1.179, 2.3.1.41). Catalysed by 3-oxoacyl-[acyl-carrier-protein] synthase I: kasA; 3-oxoacyl-[acyl-carrier-protein] synthase II: fabF_1, fabF_2.
(18) 3-Oxododecanoyl-[acp] <=> (3R)-3-Hydroxydodecanoyl-[acyl-carrier protein]. (3R)-3-Hydroxydodecanoyl-[acyl-carrier protein] + NADP+ <=> 3-Oxododecanoyl-[acp] + NADPH + H+ (R04964, EC 1.1.1.100). Catalysed by 3-oxoacyl-[acyl-carrier protein] reductase: fabG_3, fabG_4, fabG_8, fabG_11, fabG_12, fabG_14, fabG_18, fabG_21, fabG_23, fabG_28, fabG_32, butA.
(19) (3R)-3-Hydroxydodecanoyl-[acyl-carrier protein] <=> trans-Dodec-2-enoyl-[acp]. (3R)-3-Hydroxydodecanoyl-[acyl-carrier protein] <=> trans-Dodec-2-enoyl-[acp] + H2O (R04965, EC 4.2.1.59). Catalysed by 3-hydroxyacyl-[acyl-carrier-protein] dehydratase: fabZ.
(20) trans-Dodec-2-enoyl-[acp] <=> Dodecanoyl-[acyl-carrier protein]. Dodecanoyl-[acyl-carrier protein] + NAD+ <=> trans-Dodec-2-enoyl-[acp] + NADH + H+ (R04724, EC 1.3.1.9). Catalysed by enoyl-[acyl-carrier protein] reductase I: fabI_1, fabI_2; enoyl-[acyl-carrier protein] reductase / trans-2-enoyl-CoA reductase (NAD+): ERS451415_02647; enoyl-[acyl-carrier protein] reductase II: ERS451415_04862. Alternatively: Dodecanoyl-[acyl-carrier protein] + NADP+ <=> trans-Dodec-2-enoyl-[acp] + NADPH + H+ (R04725, EC 1.3.1.10). Catalysed by enoyl-[acyl-carrier protein] reductase I: fabI_1, fabI_2.
(21) Dodecanoyl-[acyl-carrier protein] + Malonyl-[acyl-carrier protein] <=> 3-Oxotetradecanoyl-[acp]. Dodecanoyl-[acyl-carrier protein] + Malonyl-[acyl-carrier protein] <=> 3-Oxotetradecanoyl-[acp] + CO2 + Acyl-carrier protein (R04726, EC 2.3.1.179, 2.3.1.41). Catalysed by 3-oxoacyl-[acyl-carrier-protein] synthase I: kasA; 3-oxoacyl-[acyl-carrier-protein] synthase II: fabF_1, fabF_2.
(22) 3-Oxotetradecanoyl-[acp] <=> (3R)-3-Hydroxytetradecanoyl-[acyl-carrier protein]. (3R)-3-Hydroxytetradecanoyl-[acyl-carrier protein] + NADP+ <=> 3-Oxotetradecanoyl-[acp] + NADPH + H+ (R04566, EC 1.1.1.100). Catalysed by 3-oxoacyl-[acyl-carrier protein] reductase: fabG_3, fabG_4, fabG_8, fabG_11, fabG_12, fabG_14, fabG_18, fabG_21, fabG_23, fabG_28, fabG_32, butA.
(23) (3R)-3-Hydroxytetradecanoyl-[acyl-carrier protein] <=> trans-Tetradec-2-enoyl-[acp]. (3R)-3-Hydroxytetradecanoyl-[acyl-carrier protein] <=> trans-Tetradec-2-enoyl-[acp] + H2O (R04568, EC 4.2.1.59). Catalysed by 3-hydroxyacyl-[acyl-carrier-protein] dehydratase: fabZ.
(24) trans-Tetradec-2-enoyl-[acp] <=> Tetradecanoyl-[acp]. Tetradecanoyl-[acp] + NAD+ <=> trans-Tetradec-2-enoyl-[acp] + NADH + H+ (R04966, EC 1.3.1.9). Catalysed by enoyl-[acyl-carrier protein] reductase I: fabI_1, fabI_2; enoyl-[acyl-carrier protein] reductase / trans-2-enoyl-CoA reductase (NAD+): ERS451415_02647; enoyl-[acyl-carrier protein] reductase II: ERS451415_04862. Alternatively: Tetradecanoyl-[acp] + NADP+ <=> trans-Tetradec-2-enoyl-[acp] + NADPH + H+ (R04967, EC 1.3.1.10). Catalysed by enoyl-[acyl-carrier protein] reductase I: fabI_1, fabI_2.
(25) Tetradecanoyl-[acp] + Malonyl-[acyl-carrier protein] <=> 3-Oxohexadecanoyl-[acp]. Tetradecanoyl-[acp] + Malonyl-[acyl-carrier protein] <=> 3-Oxohexadecanoyl-[acp] + CO2 + Acyl-carrier protein (R04968, EC 2.3.1.179, 2.3.1.41). Catalysed by 3-oxoacyl-[acyl-carrier-protein] synthase I: kasA; 3-oxoacyl-[acyl-carrier-protein] synthase II: fabF_1, fabF_2.
(26) 3-Oxohexadecanoyl-[acp] <=> (3R)-3-Hydroxypalmitoyl-[acyl-carrier protein]. (3R)-3-Hydroxypalmitoyl-[acyl-carrier protein] + NADP+ <=> 3-Oxohexadecanoyl-[acp] + NADPH + H+ (R04543, EC 1.1.1.100). Catalysed by 3-oxoacyl-[acyl-carrier protein] reductase: fabG_3, fabG_4, fabG_8, fabG_11, fabG_12, fabG_14, fabG_18, fabG_21, fabG_23, fabG_28, fabG_32, butA.
(27) (3R)-3-Hydroxypalmitoyl-[acyl-carrier protein] <=> trans-Hexadec-2-enoyl-[acp]. (3R)-3-Hydroxypalmitoyl-[acyl-carrier protein] <=> trans-Hexadec-2-enoyl-[acp] + H2O (R04544, EC 4.2.1.59). Catalysed by 3-hydroxyacyl-[acyl-carrier-protein] dehydratase: fabZ.
(28) trans-Hexadec-2-enoyl-[acp] <=> Hexadecanoyl-[acp]. Hexadecanoyl-[acp] + NAD+ <=> trans-Hexadec-2-enoyl-[acp] + NADH + H+ (R04969, EC 1.3.1.9). Catalysed by enoyl-[acyl-carrier protein] reductase I: fabI_1, fabI_2; enoyl-[acyl-carrier protein] reductase / trans-2-enoyl-CoA reductase (NAD+): ERS451415_02647; enoyl-[acyl-carrier protein] reductase II: ERS451415_04862. Alternatively: Hexadecanoyl-[acp] + NADP+ <=> trans-Hexadec-2-enoyl-[acp] + NADPH + H+ (R04970, EC 1.3.1.10). Catalysed by enoyl-[acyl-carrier protein] reductase I: fabI_1, fabI_2.

beta-Oxidation (module M00087, complete in this genome):
(1) Palmitoyl-CoA <=> trans-Hexadec-2-enoyl-CoA. Palmitoyl-CoA + FAD <=> trans-Hexadec-2-enoyl-CoA + FADH2 (R01279, EC 1.3.8.7, 1.3.8.8, 1.3.99.-). Catalysed by acyl-CoA dehydrogenase: bbsG (ERS451415_00105), ERS451415_00590, ERS451415_02467, ERS451415_02694; long-chain-acyl-CoA dehydrogenase: ERS451415_01587; acyl-CoA dehydrogenase: ERS451415_00875, ERS451415_04372.
(2) trans-Hexadec-2-enoyl-CoA <=> (S)-3-Hydroxyhexadecanoyl-CoA. (S)-3-Hydroxyhexadecanoyl-CoA <=> trans-Hexadec-2-enoyl-CoA + H2O (R04738, EC 4.2.1.17). Catalysed by enoyl-CoA hydratase: echA8_1 (ERS451415_00397); 3-hydroxyacyl-CoA dehydrogenase / enoyl-CoA hydratase / 3-hydroxybutyryl-CoA epimerase: fadJ_2 (ERS451415_04374); enoyl-CoA hydratase: fadB_3 (ERS451415_04813).
(3) (S)-3-Hydroxyhexadecanoyl-CoA <=> 3-Oxopalmitoyl-CoA. (S)-3-Hydroxyhexadecanoyl-CoA + NAD+ <=> 3-Oxopalmitoyl-CoA + NADH + H+ (R04737, EC 1.1.1.35). Catalysed by 3-hydroxyacyl-CoA dehydrogenase / enoyl-CoA hydratase / 3-hydroxybutyryl-CoA epimerase: fadJ_2; 3-hydroxyacyl-CoA dehydrogenase: fadJ_1 (ERS451415_03290), ERS451415_04376, fadB_2 (ERS451415_04812).
(4) 3-Oxopalmitoyl-CoA <=> Tetradecanoyl-CoA + Acetyl-CoA. Tetradecanoyl-CoA + Acetyl-CoA <=> CoA + 3-Oxopalmitoyl-CoA (R03991, EC 2.3.1.16). Catalysed by acetyl-CoA acyltransferase: pcaF_1 (ERS451415_03291), pcaF_4 (ERS451415_04377).
(5) Tetradecanoyl-CoA <=> trans-Tetradec-2-enoyl-CoA. Tetradecanoyl-CoA + FAD <=> trans-Tetradec-2-enoyl-CoA + FADH2 (R03990, EC 1.3.8.7, 1.3.8.8, 1.3.99.-). Catalysed by acyl-CoA dehydrogenase: bbsG, ERS451415_00590, ERS451415_02467, ERS451415_02694; long-chain-acyl-CoA dehydrogenase: ERS451415_01587; acyl-CoA dehydrogenase: ERS451415_00875, ERS451415_04372.
(6) trans-Tetradec-2-enoyl-CoA <=> (S)-3-Hydroxytetradecanoyl-CoA. (S)-3-Hydroxytetradecanoyl-CoA <=> trans-Tetradec-2-enoyl-CoA + H2O (R04740, EC 4.2.1.17). Catalysed by enoyl-CoA hydratase: echA8_1; 3-hydroxyacyl-CoA dehydrogenase / enoyl-CoA hydratase / 3-hydroxybutyryl-CoA epimerase: fadJ_2; enoyl-CoA hydratase: fadB_3.
(7) (S)-3-Hydroxytetradecanoyl-CoA <=> 3-Oxotetradecanoyl-CoA. (S)-3-Hydroxytetradecanoyl-CoA + NAD+ <=> 3-Oxotetradecanoyl-CoA + NADH (R04739, EC 1.1.1.35). Catalysed by 3-hydroxyacyl-CoA dehydrogenase / enoyl-CoA hydratase / 3-hydroxybutyryl-CoA epimerase: fadJ_2; 3-hydroxyacyl-CoA dehydrogenase: fadJ_1, ERS451415_04376, fadB_2.
(8) 3-Oxotetradecanoyl-CoA <=> Lauroyl-CoA + Acetyl-CoA. Lauroyl-CoA + Acetyl-CoA <=> CoA + 3-Oxotetradecanoyl-CoA (R03858, EC 2.3.1.16). Catalysed by acetyl-CoA acyltransferase: pcaF_1, pcaF_4.
(9) Lauroyl-CoA <=> 2-trans-Dodecenoyl-CoA. Lauroyl-CoA + FAD <=> 2-trans-Dodecenoyl-CoA + FADH2 (R03857, EC 1.3.8.7, 1.3.8.8, 1.3.99.-). Catalysed by acyl-CoA dehydrogenase: bbsG, ERS451415_00590, ERS451415_02467, ERS451415_02694; long-chain-acyl-CoA dehydrogenase: ERS451415_01587; acyl-CoA dehydrogenase: ERS451415_00875, ERS451415_04372.
(10) 2-trans-Dodecenoyl-CoA <=> (S)-3-Hydroxydodecanoyl-CoA. (S)-3-Hydroxydodecanoyl-CoA <=> 2-trans-Dodecenoyl-CoA + H2O (R04170, EC 4.2.1.17). Catalysed by enoyl-CoA hydratase: echA8_1; 3-hydroxyacyl-CoA dehydrogenase / enoyl-CoA hydratase / 3-hydroxybutyryl-CoA epimerase: fadJ_2; enoyl-CoA hydratase: fadB_3.
(11) (S)-3-Hydroxydodecanoyl-CoA <=> 3-Oxododecanoyl-CoA. (S)-3-Hydroxydodecanoyl-CoA + NAD+ <=> 3-Oxododecanoyl-CoA + NADH + H+ (R04741, EC 1.1.1.35). Catalysed by 3-hydroxyacyl-CoA dehydrogenase / enoyl-CoA hydratase / 3-hydroxybutyryl-CoA epimerase: fadJ_2; 3-hydroxyacyl-CoA dehydrogenase: fadJ_1, ERS451415_04376, fadB_2.
(12) 3-Oxododecanoyl-CoA <=> Decanoyl-CoA + Acetyl-CoA. Decanoyl-CoA + Acetyl-CoA <=> CoA + 3-Oxododecanoyl-CoA (R04742, EC 2.3.1.16). Catalysed by acetyl-CoA acyltransferase: pcaF_1, pcaF_4.
(13) Decanoyl-CoA <=> trans-Dec-2-enoyl-CoA. Decanoyl-CoA + FAD <=> trans-Dec-2-enoyl-CoA + FADH2 (R04754, EC 1.3.8.7, 1.3.8.8, 1.3.99.-). Catalysed by acyl-CoA dehydrogenase: bbsG, ERS451415_00590, ERS451415_02467, ERS451415_02694; long-chain-acyl-CoA dehydrogenase: ERS451415_01587; acyl-CoA dehydrogenase: ERS451415_00875, ERS451415_04372.
(14) trans-Dec-2-enoyl-CoA <=> (S)-Hydroxydecanoyl-CoA. (S)-Hydroxydecanoyl-CoA <=> trans-Dec-2-enoyl-CoA + H2O (R04744, EC 4.2.1.17). Catalysed by enoyl-CoA hydratase: echA8_1; 3-hydroxyacyl-CoA dehydrogenase / enoyl-CoA hydratase / 3-hydroxybutyryl-CoA epimerase: fadJ_2; enoyl-CoA hydratase: fadB_3.
(15) (S)-Hydroxydecanoyl-CoA <=> 3-Oxodecanoyl-CoA. (S)-Hydroxydecanoyl-CoA + NAD+ <=> 3-Oxodecanoyl-CoA + NADH + H+ (R04743, EC 1.1.1.35). Catalysed by 3-hydroxyacyl-CoA dehydrogenase: fadJ_1, ERS451415_04376, fadB_2.
(16) 3-Oxodecanoyl-CoA <=> Octanoyl-CoA + Acetyl-CoA. Octanoyl-CoA + Acetyl-CoA <=> CoA + 3-Oxodecanoyl-CoA (R03778, EC 2.3.1.16). Catalysed by acetyl-CoA acyltransferase: pcaF_1, pcaF_4.
(17) Octanoyl-CoA <=> trans-Oct-2-enoyl-CoA. Octanoyl-CoA + FAD <=> trans-Oct-2-enoyl-CoA + FADH2 (R03777, EC 1.3.8.7, 1.3.8.8, 1.3.99.-). Catalysed by acyl-CoA dehydrogenase: bbsG, ERS451415_00590, ERS451415_02467, ERS451415_02694; long-chain-acyl-CoA dehydrogenase: ERS451415_01587; acyl-CoA dehydrogenase: ERS451415_00875, ERS451415_04372.
(18) trans-Oct-2-enoyl-CoA <=> (S)-3-Hydroxyoctanoyl-CoA. (S)-3-Hydroxyoctanoyl-CoA <=> trans-Oct-2-enoyl-CoA + H2O (R04746, EC 4.2.1.17). Catalysed by enoyl-CoA hydratase: echA8_1; 3-hydroxyacyl-CoA dehydrogenase / enoyl-CoA hydratase / 3-hydroxybutyryl-CoA epimerase: fadJ_2; enoyl-CoA hydratase: fadB_3.
(19) (S)-3-Hydroxyoctanoyl-CoA <=> 3-Oxooctanoyl-CoA. (S)-3-Hydroxyoctanoyl-CoA + NAD+ <=> 3-Oxooctanoyl-CoA + NADH + H+ (R04745, EC 1.1.1.35). Catalysed by 3-hydroxyacyl-CoA dehydrogenase / enoyl-CoA hydratase / 3-hydroxybutyryl-CoA epimerase: fadJ_2; 3-hydroxyacyl-CoA dehydrogenase: fadJ_1, ERS451415_04376, fadB_2.
(20) 3-Oxooctanoyl-CoA <=> Hexanoyl-CoA + Acetyl-CoA. Hexanoyl-CoA + Acetyl-CoA <=> CoA + 3-Oxooctanoyl-CoA (R04747, EC 2.3.1.16). Catalysed by acetyl-CoA acyltransferase: pcaF_1, pcaF_4.
(21) Hexanoyl-CoA <=> trans-Hex-2-enoyl-CoA. Hexanoyl-CoA + FAD <=> trans-Hex-2-enoyl-CoA + FADH2 (R04751, EC 1.3.8.1, 1.3.8.7, 1.3.8.8, 1.3.99.-). Catalysed by butyryl-CoA dehydrogenase: ERS451415_02586; acyl-CoA dehydrogenase: bbsG, ERS451415_00590, ERS451415_02467, ERS451415_02694; long-chain-acyl-CoA dehydrogenase: ERS451415_01587; acyl-CoA dehydrogenase: ERS451415_00875, ERS451415_04372.
(22) trans-Hex-2-enoyl-CoA <=> (S)-Hydroxyhexanoyl-CoA. (S)-Hydroxyhexanoyl-CoA <=> trans-Hex-2-enoyl-CoA + H2O (R04749, EC 4.2.1.17). Catalysed by enoyl-CoA hydratase: echA8_1; 3-hydroxyacyl-CoA dehydrogenase / enoyl-CoA hydratase / 3-hydroxybutyryl-CoA epimerase: fadJ_2.
(23) (S)-Hydroxyhexanoyl-CoA <=> 3-Oxohexanoyl-CoA. (S)-Hydroxyhexanoyl-CoA + NAD+ <=> 3-Oxohexanoyl-CoA + NADH + H+ (R04748, EC 1.1.1.35). Catalysed by 3-hydroxyacyl-CoA dehydrogenase / enoyl-CoA hydratase / 3-hydroxybutyryl-CoA epimerase: fadJ_2; 3-hydroxyacyl-CoA dehydrogenase: fadJ_1, ERS451415_04376, fadB_2.
(24) 3-Oxohexanoyl-CoA <=> Butanoyl-CoA + Acetyl-CoA. Acetyl-CoA + Butanoyl-CoA <=> CoA + 3-Oxohexanoyl-CoA (R01177, EC 2.3.1.16, 2.3.1.9). Catalysed by acetyl-CoA C-acetyltransferase: ERS451415_00110, thlA_1 (ERS451415_00117), ERS451415_02304, pcaF_1, pcaF_3 (ERS451415_04106), thlA_2 (ERS451415_04113), phbA (ERS451415_04373), bktB (ERS451415_04665); acetyl-CoA acyltransferase: pcaF_1, pcaF_4.
(25) Butanoyl-CoA <=> Crotonoyl-CoA. Butanoyl-CoA + FAD <=> FADH2 + Crotonoyl-CoA (R01175, EC 1.3.8.1, 1.3.8.7, 1.3.99.-). Catalysed by butyryl-CoA dehydrogenase: ERS451415_02586; acyl-CoA dehydrogenase: bbsG, ERS451415_00590, ERS451415_02467, ERS451415_02694; acyl-CoA dehydrogenase: ERS451415_00875, ERS451415_04372.
(26) Crotonoyl-CoA <=> (S)-3-Hydroxybutanoyl-CoA. (S)-3-Hydroxybutanoyl-CoA <=> Crotonoyl-CoA + H2O (R03026, EC 4.2.1.150, 4.2.1.17). Catalysed by enoyl-CoA hydratase: echA8_1; short-chain-enoyl-CoA hydratase: echA8_6 (ERS451415_02274), echA8_15 (ERS451415_04799), echA8_17 (ERS451415_04871); 3-hydroxyacyl-CoA dehydrogenase / enoyl-CoA hydratase / 3-hydroxybutyryl-CoA epimerase: fadJ_2; enoyl-CoA hydratase: fadB_3.
(27) (S)-3-Hydroxybutanoyl-CoA <=> Acetoacetyl-CoA. (S)-3-Hydroxybutanoyl-CoA + NAD+ <=> Acetoacetyl-CoA + NADH + H+ (R01975, EC 1.1.1.35). Catalysed by 3-hydroxyacyl-CoA dehydrogenase / enoyl-CoA hydratase / 3-hydroxybutyryl-CoA epimerase: fadJ_2; 3-hydroxyacyl-CoA dehydrogenase: fadJ_1, ERS451415_04376, fadB_2.
(28) Acetoacetyl-CoA <=> Acetyl-CoA. 2 Acetyl-CoA <=> CoA + Acetoacetyl-CoA (R00238, EC 2.3.1.16, 2.3.1.9). Catalysed by acetyl-CoA C-acetyltransferase: ERS451415_00110, thlA_1, ERS451415_02304, pcaF_1, pcaF_3, thlA_2, phbA, bktB; acetyl-CoA acyltransferase: pcaF_1, pcaF_4.

Citrate cycle (TCA cycle, Krebs cycle) (module M00009, complete in this genome):
(1) Acetyl-CoA + Oxaloacetate <=> Citrate. Citrate + CoA <=> Acetyl-CoA + H2O + Oxaloacetate (R00351, EC 2.3.3.1, 2.3.3.5). Catalysed by citrate synthase: gltA (ERS451415_01533), citZ_1 (ERS451415_03232), citZ_2 (ERS451415_05507), citZ_3 (ERS451415_05673); 2-methylcitrate synthase: prpC (ERS451415_01524).
(2) Citrate <=> Isocitrate. Citrate <=> cis-Aconitate + H2O (R01325, EC 4.2.1.3). Catalysed by aconitate hydratase: citB_1 (ERS451415_04304), citB_2 (ERS451415_05148); aconitate hydratase 2 / 2-methylisocitrate dehydratase: acnB (ERS451415_04740). Then: Isocitrate <=> cis-Aconitate + H2O (R01900, EC 4.2.1.3). Catalysed by aconitate hydratase: citB_1, citB_2; aconitate hydratase 2 / 2-methylisocitrate dehydratase: acnB. Alternatively: Citrate <=> Isocitrate (R01324, EC 4.2.1.3). Catalysed by aconitate hydratase: citB_1, citB_2; aconitate hydratase 2 / 2-methylisocitrate dehydratase: acnB.
(3) Isocitrate <=> 2-Oxoglutarate. Isocitrate + NADP+ <=> Oxalosuccinate + NADPH + H+ (R01899, EC 1.1.1.42). Catalysed by isocitrate dehydrogenase: icd_1 (ERS451415_01224), icd_2 (ERS451415_02963). Then: Oxalosuccinate <=> 2-Oxoglutarate + CO2 (R00268, EC 1.1.1.42). Catalysed by isocitrate dehydrogenase: icd_1, icd_2. Alternatively: Isocitrate + NADP+ <=> 2-Oxoglutarate + CO2 + NADPH + H+ (R00267, EC 1.1.1.42). Catalysed by isocitrate dehydrogenase: icd_1, icd_2.
(4) 2-Oxoglutarate + Enzyme N6-(lipoyl)lysine => [Dihydrolipoyllysine-residue succinyltransferase] S-succinyldihydrolipoyllysine. 2-Oxoglutarate + Thiamin diphosphate <=> 3-Carboxy-1-hydroxypropyl-ThPP + CO2 (R00621, EC 1.2.4.2). Catalysed by 2-oxoglutarate dehydrogenase E1 component: sucA (ERS451415_01544). Then: 3-Carboxy-1-hydroxypropyl-ThPP + Enzyme N6-(lipoyl)lysine <=> [Dihydrolipoyllysine-residue succinyltransferase] S-succinyldihydrolipoyllysine + Thiamin diphosphate (R03316, EC 1.2.4.2). Catalysed by 2-oxoglutarate dehydrogenase E1 component: sucA. Alternatively: 2-Oxoglutarate + Enzyme N6-(lipoyl)lysine <=> [Dihydrolipoyllysine-residue succinyltransferase] S-succinyldihydrolipoyllysine + CO2 (R01700, EC 1.2.4.2). Catalysed by 2-oxoglutarate dehydrogenase E1 component: sucA.
(5) [Dihydrolipoyllysine-residue succinyltransferase] S-succinyldihydrolipoyllysine => Succinyl-CoA + Enzyme N6-(dihydrolipoyl)lysine. Succinyl-CoA + Enzyme N6-(dihydrolipoyl)lysine <=> CoA + [Dihydrolipoyllysine-residue succinyltransferase] S-succinyldihydrolipoyllysine (R02570, EC 2.3.1.61). Catalysed by 2-oxoglutarate dehydrogenase E2 component (dihydrolipoamide succinyltransferase): sucB_1 (ERS451415_01545).
(6) Enzyme N6-(dihydrolipoyl)lysine <=> Enzyme N6-(lipoyl)lysine. Enzyme N6-(dihydrolipoyl)lysine + NAD+ <=> Enzyme N6-(lipoyl)lysine + NADH + H+ (R07618, EC 1.8.1.4). Catalysed by dihydrolipoyl dehydrogenase: lpd_1 (ERS451415_01546), lpdV (ERS451415_02355), lpdA (ERS451415_02402), pdhD (ERS451415_02635), lpd_2 (ERS451415_05627).
(7) Succinyl-CoA <=> Succinate. ATP + Succinate + CoA <=> ADP + Orthophosphate + Succinyl-CoA (R00405, EC 6.2.1.5). Catalysed by succinyl-CoA synthetase alpha subunit: sucD (ERS451415_01752); succinyl-CoA synthetase beta subunit: sucC (ERS451415_01751). Alternatively: Succinyl-CoA + Acetate <=> Acetyl-CoA + Succinate (R10343, EC 2.8.3.18). Catalysed by succinyl-CoA:acetate CoA-transferase: scpC (ERS451415_04718).
(8) Succinate <=> Fumarate. Quinone + Succinate <=> Hydroquinone + Fumarate (R02164, EC 1.3.5.1). Catalysed by succinate dehydrogenase flavoprotein subunit: sdhA (ERS451415_01530); succinate dehydrogenase iron-sulfur subunit: sdhB (ERS451415_01531); succinate dehydrogenase cytochrome b subunit: sdhC (ERS451415_01528); succinate dehydrogenase membrane anchor subunit: sdhD (ERS451415_01529).
(9) Fumarate <=> (S)-Malate. (S)-Malate <=> Fumarate + H2O (R01082, EC 4.2.1.2). Catalysed by fumarate hydratase, class I: fumB (ERS451415_00885); fumarate hydratase, class II: fumC (ERS451415_00917).
(10) (S)-Malate <=> Oxaloacetate. (S)-Malate + NAD+ <=> Oxaloacetate + NADH + H+ (R00342, EC 1.1.1.37). Catalysed by malate dehydrogenase: mdh_2 (ERS451415_01526). Alternatively: (S)-Malate + Quinone <=> Oxaloacetate + Hydroquinone (R00361, EC 1.1.5.4). Catalysed by malate dehydrogenase (quinone): mqo (ERS451415_02904).

De novo purine biosynthesis, PRPP + glutamine => IMP (module M00048, complete in this genome):
(1) 5-Phospho-alpha-D-ribose 1-diphosphate + L-Glutamine <=> 5-Phosphoribosylamine. 5-Phosphoribosylamine + Diphosphate + L-Glutamate <=> L-Glutamine + 5-Phospho-alpha-D-ribose 1-diphosphate + H2O (R01072, EC 2.4.2.14). Catalysed by amidophosphoribosyltransferase: purF (ERS451415_02474).
(2) 5-Phosphoribosylamine <=> 5'-Phosphoribosylglycinamide. ATP + 5-Phosphoribosylamine + Glycine <=> ADP + Orthophosphate + 5'-Phosphoribosylglycinamide (R04144, EC 6.3.4.13). Catalysed by phosphoribosylamine---glycine ligase: purD (ERS451415_01921).
(3) 5'-Phosphoribosylglycinamide <=> 5'-Phosphoribosyl-N-formylglycinamide. 10-Formyltetrahydrofolate + 5'-Phosphoribosylglycinamide <=> Tetrahydrofolate + 5'-Phosphoribosyl-N-formylglycinamide (R04325, EC 2.1.2.2). Catalysed by phosphoribosylglycinamide formyltransferase 1: purN (ERS451415_03878). Alternatively: Formate + ATP + 5'-Phosphoribosylglycinamide <=> ADP + Orthophosphate + 5'-Phosphoribosyl-N-formylglycinamide (R06974, EC 6.3.1.21). Catalysed by phosphoribosylglycinamide formyltransferase 2: purT (ERS451415_05888).
(4) 5'-Phosphoribosyl-N-formylglycinamide <=> 2-(Formamido)-N1-(5'-phosphoribosyl)acetamidine. ATP + 5'-Phosphoribosyl-N-formylglycinamide + L-Glutamine + H2O <=> ADP + Orthophosphate + 2-(Formamido)-N1-(5'-phosphoribosyl)acetamidine + L-Glutamate (R04463, EC 6.3.5.3). Catalysed by phosphoribosylformylglycinamidine synthase: purL (ERS451415_03625).
(5) 2-(Formamido)-N1-(5'-phosphoribosyl)acetamidine <=> Aminoimidazole ribotide. ATP + 2-(Formamido)-N1-(5'-phosphoribosyl)acetamidine <=> ADP + Orthophosphate + Aminoimidazole ribotide (R04208, EC 6.3.3.1). Catalysed by phosphoribosylformylglycinamidine cyclo-ligase: purM (ERS451415_00910).
(6) Aminoimidazole ribotide <=> 5-Carboxyamino-1-(5-phospho-D-ribosyl)imidazole. ATP + Aminoimidazole ribotide + HCO3- <=> ADP + Orthophosphate + 5-Carboxyamino-1-(5-phospho-D-ribosyl)imidazole (R07404, EC 6.3.4.18). Catalysed by 5-(carboxyamino)imidazole ribonucleotide synthase: purK (ERS451415_04905).
(7) 5-Carboxyamino-1-(5-phospho-D-ribosyl)imidazole <=> 1-(5-Phospho-D-ribosyl)-5-amino-4-imidazolecarboxylate (R07405, EC 5.4.99.18). Catalysed by 5-(carboxyamino)imidazole ribonucleotide mutase: purE (ERS451415_04906).
(8) 1-(5-Phospho-D-ribosyl)-5-amino-4-imidazolecarboxylate <=> 1-(5'-Phosphoribosyl)-5-amino-4-(N-succinocarboxamide)-imidazole. ATP + 1-(5-Phospho-D-ribosyl)-5-amino-4-imidazolecarboxylate + L-Aspartate <=> ADP + Orthophosphate + 1-(5'-Phosphoribosyl)-5-amino-4-(N-succinocarboxamide)-imidazole (R04591, EC 6.3.2.6). Catalysed by phosphoribosylaminoimidazole-succinocarboxamide synthase: purC (ERS451415_04909).
(9) 1-(5'-Phosphoribosyl)-5-amino-4-(N-succinocarboxamide)-imidazole <=> 1-(5'-Phosphoribosyl)-5-amino-4-imidazolecarboxamide. 1-(5'-Phosphoribosyl)-5-amino-4-(N-succinocarboxamide)-imidazole <=> Fumarate + 1-(5'-Phosphoribosyl)-5-amino-4-imidazolecarboxamide (R04559, EC 4.3.2.2). Catalysed by adenylosuccinate lyase: purB (ERS451415_01798).
(10) 1-(5'-Phosphoribosyl)-5-amino-4-imidazolecarboxamide <=> 1-(5'-Phosphoribosyl)-5-formamido-4-imidazolecarboxamide. 10-Formyltetrahydrofolate + 1-(5'-Phosphoribosyl)-5-amino-4-imidazolecarboxamide <=> Tetrahydrofolate + 1-(5'-Phosphoribosyl)-5-formamido-4-imidazolecarboxamide (R04560, EC 2.1.2.3). Catalysed by phosphoribosylaminoimidazolecarboxamide formyltransferase / IMP cyclohydrolase: purH (ERS451415_01011).
